PWY-8279 in an organism or community that the file does not name
Subsystem of Rectum.out.p_ctg.gfa.seq.fa.len.circular.fa.090 (ParkinsonLab/ChickenGIT_modeling), a genome-scale metabolic model of an organism or community that the file does not name. It holds 75 reactions and 6 genes.

- ATP + CoA + Butyrate -> PPi + H+ + AMP + Butyryl-CoA in the cytosol. Butanoate:CoA ligase (AMP-forming) (EC 6.2.1.3), no gene assigned. KEGG R01176; MetaNetX MNXR106852.
- ATP + CoA + Palmitate -> PPi + H+ + AMP + Palmitoyl-CoA in the cytosol. Palmitate:CoA ligase (AMP-forming) (EC 6.2.1.3), no gene assigned. KEGG R01280; MetaNetX MNXR99153.
- ATP + CoA + fa1 -> PPi + AMP + fa1coa in the cytosol. FACOAL140(ISO) (EC 6.2.1.3), no gene assigned.
- ATP + CoA + fa4 -> PPi + AMP + fa4coa in the cytosol. FACOAL150(anteiso) (EC 6.2.1.3), no gene assigned.
- ATP + CoA + fa3 -> PPi + AMP + fa3coa in the cytosol. FACOAL150(ISO) (EC 6.2.1.3), no gene assigned.
- ATP + CoA + fa6 -> PPi + AMP + fa6coa in the cytosol. FACOAL160(ISO) (EC 6.2.1.3), no gene assigned.
- ATP + CoA + fa12 -> PPi + AMP + fa12coa in the cytosol. FACOAL170(anteiso) (EC 6.2.1.3), no gene assigned.
- ATP + CoA + fa11 -> PPi + AMP + fa11coa in the cytosol. FACOAL170(ISO) (EC 6.2.1.3), no gene assigned.
- (R)-3-Hydroxybutanoyl-[acyl-carrier protein] -> H2O + But-2-enoyl-[acyl-carrier protein] in the cytosol. (3R)-3-Hydroxybutanoyl-[acyl-carrier-protein] hydro-lyase (EC 4.2.1.59, 4.2.1.58, 4.2.1.60, 4.2.1.61), no gene assigned. KEGG R04428; MetaNetX MNXR94886.
- (R)-3-Hydroxyacyl-[acyl-carrier protein] <-> H2O + But-2-enoyl-[acyl-carrier protein] in the cytosol. 3-hydroxyacyl-[acyl-carrier-protein] dehydratase (n-C4:0) (EC 4.2.1.59, 4.2.1.58, 4.2.1.60, 4.2.1.61), no gene assigned.
- D-3-Hydroxyhexanoyl-[acp] <-> H2O + (2E)-Hexenoyl-[acp] in the cytosol. (3R)-3-Hydroxybutanoyl-[acyl-carrier-protein] hydro-lyase (EC 2.3.1.85, 2.3.1.86), encoded by Rectum_out_p_ctg_gfa_seq_fa_len_circular_410467_408845 or Rectum_out_p_ctg_gfa_seq_fa_len_circular_602742_603404. KEGG R04954; MetaNetX MNXR94887.
- H+ + NADPH + (2E)-Hexenoyl-[acp] -> NADP + Hexanoyl-ACP in the cytosol. Hexanoyl-[acyl-carrier protein]:oxoacyl- and enoyl-reducing and thioester-hydrolysing) (EC 1.3.1.10, 1.3.1.104, 1.3.1.39), encoded by Rectum_out_p_ctg_gfa_seq_fa_len_circular_602742_603404 or Rectum_out_p_ctg_gfa_seq_fa_len_circular_609473_610222. KEGG R04956; MetaNetX MNXR109247.
- H+ + Hexanoyl-ACP + Malonyl-acyl-carrierprotein- -> CO2 + 3-oxooctanoyl-acp + ACP in the cytosol. hexanoyl-[acyl-carrier protein]:malonyl-[acyl-carrier-protein] C-acyltransferase (decarboxylating) (EC 2.3.1.179, 2.3.1.41), encoded by Rectum_out_p_ctg_gfa_seq_fa_len_circular_410467_408845 or Rectum_out_p_ctg_gfa_seq_fa_len_circular_600766_601677 or Rectum_out_p_ctg_gfa_seq_fa_len_circular_602742_603404 or Rectum_out_p_ctg_gfa_seq_fa_len_circular_603468_604691. KEGG R04957; MetaNetX MNXR109248.
- R-3-hydroxypalmitoyl-acyl-carrierprotein- <-> H2O + (2E)-Hexadecenoyl-[acp] in the cytosol. (3R)-3-Hydroxypalmitoyl-[acyl-carrier-protein] hydro-lyase (EC 2.3.1.85, 2.3.1.86), encoded by Rectum_out_p_ctg_gfa_seq_fa_len_circular_410467_408845 or Rectum_out_p_ctg_gfa_seq_fa_len_circular_602742_603404. KEGG R04544; MetaNetX MNXR94881.
- H+ + NADPH + (2E)-Hexadecenoyl-[acp] <-> NADP + Palmitoyl-ACP in the cytosol. trans hexadecenoyl-[acp] reductase (NADPH, B-specific) (EC 1.3.1.10, 1.3.1.104, 1.3.1.39), encoded by Rectum_out_p_ctg_gfa_seq_fa_len_circular_609473_610222.
- H+ + Malonyl-acyl-carrierprotein- + Palmitoyl-ACP -> CO2 + ACP + 3-Oxooctadecanoyl-[acyl-carrier protein] in the cytosol. 3-oxoacyl-[acyl-carrier-protein] synthase (n-C18:0) (EC 2.3.1.179, 2.3.1.41), encoded by Rectum_out_p_ctg_gfa_seq_fa_len_circular_603468_604691.
- (R)-3-Hydroxydecanoyl-[acyl-carrier protein] <-> H2O + (2E)-Decenoyl-[acp] in the cytosol. (3R)-3-Hydroxybutanoyl-[acyl-carrier-protein] hydro-lyase (EC 2.3.1.85, 2.3.1.86), encoded by Rectum_out_p_ctg_gfa_seq_fa_len_circular_410467_408845 or Rectum_out_p_ctg_gfa_seq_fa_len_circular_602742_603404. KEGG R04535; MetaNetX MNXR94876.
- (R)-3-Hydroxyoctanoyl-[acyl-carrier protein] -> H2O + (2E)-Octenoyl-[acp] in the cytosol. (3R)-3-Hydroxybutanoyl-[acyl-carrier-protein] hydro-lyase (EC 2.3.1.85, 2.3.1.86), encoded by Rectum_out_p_ctg_gfa_seq_fa_len_circular_410467_408845 or Rectum_out_p_ctg_gfa_seq_fa_len_circular_602742_603404. KEGG R04537; MetaNetX MNXR94888.
- H+ + NADPH + (2E)-Octenoyl-[acp] -> NADP + Octanoyl-ACP in the cytosol. Octanoyl-[acyl-carrier protein]:malonyl-CoA C-acyltransferase(decarboxylating, oxoacyl- and enoyl-reducing and thioester-hydrolysing) (EC 1.3.1.10, 1.3.1.104, 1.3.1.39), encoded by Rectum_out_p_ctg_gfa_seq_fa_len_circular_602742_603404 or Rectum_out_p_ctg_gfa_seq_fa_len_circular_609473_610222. KEGG R04959; MetaNetX MNXR109250.
- H+ + Octanoyl-ACP + Malonyl-acyl-carrierprotein- -> CO2 + 3-oxodecanoyl-acp + ACP in the cytosol. Octanoyl-[acyl-carrier protein]:malonyl-[acyl-carrier-protein] C-acyltransferase (decarboxylating) (EC 2.3.1.179, 2.3.1.41), encoded by Rectum_out_p_ctg_gfa_seq_fa_len_circular_410467_408845 or Rectum_out_p_ctg_gfa_seq_fa_len_circular_600766_601677 or Rectum_out_p_ctg_gfa_seq_fa_len_circular_602742_603404 or Rectum_out_p_ctg_gfa_seq_fa_len_circular_603468_604691. KEGG R04960; MetaNetX MNXR109251.
- H2O + Octanoyl-ACP -> H+ + ACP + octanoate in the cytosol. fatty-acyl-ACP hydrolase (EC 3.1.2.14), no gene assigned. KEGG R08157; MetaNetX MNXR111734.
- ATP + CoA + octanoate -> PPi + H+ + AMP + Octanoyl-CoA in the cytosol. octanoyl-CoA ligase (EC 6.2.1.3), no gene assigned. MetaNetX MNXR99205.
- HMA <-> H2O + (2E)-Tetradecenoyl-[acp] in the cytosol. (3R)-3-Hydroxypalmitoyl-[acyl-carrier-protein] hydro-lyase (EC 2.3.1.85, 2.3.1.86), encoded by Rectum_out_p_ctg_gfa_seq_fa_len_circular_410467_408845 or Rectum_out_p_ctg_gfa_seq_fa_len_circular_602742_603404. KEGG R04568; MetaNetX MNXR94879.
- H+ + Myristoyl-ACP + Malonyl-acyl-carrierprotein- -> CO2 + 3-oxohexadecanoyl-acp + ACP in the cytosol. Tetradecanoyl-[acyl-carrier protein]:malonyl-[acyl-carrier-protein] C-acyltransferase (decarboxylating) (EC 2.3.1.179, 2.3.1.41), encoded by Rectum_out_p_ctg_gfa_seq_fa_len_circular_410467_408845 or Rectum_out_p_ctg_gfa_seq_fa_len_circular_600766_601677 or Rectum_out_p_ctg_gfa_seq_fa_len_circular_602742_603404 or Rectum_out_p_ctg_gfa_seq_fa_len_circular_603468_604691. KEGG R04968; MetaNetX MNXR109257.
- H+ + Butyryl-ACP + Malonyl-acyl-carrierprotein- -> CO2 + 3-Oxohexanoyl-[acp] + ACP in the cytosol. butyryl-[acyl-carrier protein]:malonyl-[acyl-carrier-protein] C-acyltransferase (decarboxylating) (EC 2.3.1.179, 2.3.1.41), encoded by Rectum_out_p_ctg_gfa_seq_fa_len_circular_410467_408845 or Rectum_out_p_ctg_gfa_seq_fa_len_circular_600766_601677 or Rectum_out_p_ctg_gfa_seq_fa_len_circular_602742_603404 or Rectum_out_p_ctg_gfa_seq_fa_len_circular_603468_604691. KEGG R04952; MetaNetX MNXR109245.
- H+ + Decanoyl-ACP + Malonyl-acyl-carrierprotein- -> CO2 + 3-oxododecanoyl-acp + ACP in the cytosol. Decanoyl-[acyl-carrier protein]:malonyl-[acyl-carrier-protein] C-acyltransferase (decarboxylating) (EC 2.3.1.179, 2.3.1.41), encoded by Rectum_out_p_ctg_gfa_seq_fa_len_circular_410467_408845 or Rectum_out_p_ctg_gfa_seq_fa_len_circular_600766_601677 or Rectum_out_p_ctg_gfa_seq_fa_len_circular_602742_603404 or Rectum_out_p_ctg_gfa_seq_fa_len_circular_603468_604691. KEGG R04963; MetaNetX MNXR109254.
- H+ + NADPH + (2E)-Dodecenoyl-[acp] -> NADP + Dodecanoyl-ACP in the cytosol. Dodecanoyl-[acyl-carrier protein]: malonyl-CoA C-acyltransferase(decarboxylating, oxoacyl- and enoyl-reducing and thioester-hydrolysing) (EC 1.3.1.10, 1.3.1.104, 1.3.1.39), encoded by Rectum_out_p_ctg_gfa_seq_fa_len_circular_602742_603404 or Rectum_out_p_ctg_gfa_seq_fa_len_circular_609473_610222. KEGG R04725; MetaNetX MNXR109081.
- H+ + Dodecanoyl-ACP + Malonyl-acyl-carrierprotein- -> CO2 + 3-oxotetradecanoyl-acp + ACP in the cytosol. dodecanoyl-[acyl-carrier-protein]:malonyl-[acyl-carrier-protein] C-acyltransferase (decarboxylating) (EC 2.3.1.179, 2.3.1.41), encoded by Rectum_out_p_ctg_gfa_seq_fa_len_circular_410467_408845 or Rectum_out_p_ctg_gfa_seq_fa_len_circular_600766_601677 or Rectum_out_p_ctg_gfa_seq_fa_len_circular_602742_603404 or Rectum_out_p_ctg_gfa_seq_fa_len_circular_603468_604691. KEGG R04726; MetaNetX MNXR109082.
- H2O + Dodecanoyl-ACP -> H+ + ACP + ddca in the cytosol. Dodecanoyl-[acyl-carrier-protein] hydrolase (EC 3.1.2.21), encoded by Rectum_out_p_ctg_gfa_seq_fa_len_circular_1052363_1050177. KEGG R04014; MetaNetX MNXR108591.
- ATP + CoA + ddca -> PPi + H+ + AMP + Lauroyl-CoA in the cytosol. acyl-coenzyme A ligase (EC 6.2.1.3), no gene assigned. MetaNetX MNXR120051.
- H+ + NADPH + trans-2,3-Dehydroacyl-[acyl-carrier protein] -> NADP + Acyl-[acyl-carrier protein] in the cytosol. Acyl-[acyl-carrier protein]:NADP+ oxidoreductase (A-specific) (EC 1.3.1.10, 1.3.1.104, 1.3.1.39), encoded by Rectum_out_p_ctg_gfa_seq_fa_len_circular_609473_610222. KEGG R01404; MetaNetX MNXR106971.
- R-3-hydroxypalmitoyl-acyl-carrierprotein- <-> H2O + 2-Hexadecenoyl-[acyl-carrier protein] in the cytosol. (3R)-3-Hydroxypalmitoyl-[acyl-carrier protein] hydro-lyase (EC 4.2.1.59, 4.2.1.58, 4.2.1.60, 4.2.1.61), no gene assigned.
- (R)-3-hydroxy-cis-dodec-5-enoyl-[acyl-carrier protein] -> H2O + trans-3-cis-5-dodecenoyl-[acyl-carrier protein] in the cytosol. 3-hydroxyacyl-[acyl-carrier-protein] dehydratase (n-C12:1) (EC 4.2.1.59, 4.2.1.58, 4.2.1.60, 4.2.1.61), no gene assigned.
- (R)-3-hydroxy-cis-myristol-7-eoyl-[acyl-carrier protein] -> H2O + trans-3-cis-7-myristoleoyl-[acyl-carrier protein] in the cytosol. 3-hydroxyacyl-[acyl-carrier-protein] dehydratase (n-C14:1) (EC 4.2.1.59, 4.2.1.58, 4.2.1.60, 4.2.1.61), no gene assigned.
- (R)-3-hydroxy-cis-palm-9-eoyl-[acyl-carrier protein] -> H2O + trans-3-cis-9-palmitoleoyl-[acyl-carrier protein] in the cytosol. 3-hydroxyacyl-[acyl-carrier-protein] dehydratase (n-C16:1) (EC 4.2.1.59, 4.2.1.58, 4.2.1.60, 4.2.1.61), no gene assigned.
- R-3-Hydroxyoctadecanoyl-acyl-carrierprotein- -> H2O + trans-octadec-2-enoyl-[acyl-carrier protein] in the cytosol. 3-hydroxyacyl-[acyl-carrier-protein] dehydratase (n-C18:0) (EC 4.2.1.59, 4.2.1.58, 4.2.1.60, 4.2.1.61), no gene assigned. KEGG R07764; MetaNetX MNXR94883.
- (R)-3-hydroxy-cis-vacc-11-enoyl-[acyl-carrier protein] -> H2O + trans-3-cis-11-vacceoyl-[acyl-carrier protein] in the cytosol. 3-hydroxyacyl-[acyl-carrier-protein] dehydratase (n-C18:1) (EC 4.2.1.59, 4.2.1.58, 4.2.1.60, 4.2.1.61), no gene assigned.
- H+ + Malonyl-acyl-carrierprotein- + cis-dec-3-enoyl-[acyl-carrier protein] -> CO2 + ACP + 3-oxo-cis-dodec-5-enoyl-[acyl-carrier protein] in the cytosol. 3-oxoacyl-[acyl-carrier-protein] synthase (n-C12:1) (EC 2.3.1.179, 2.3.1.41), encoded by Rectum_out_p_ctg_gfa_seq_fa_len_circular_603468_604691.
- H+ + Malonyl-acyl-carrierprotein- + cis-dodec-5-enoyl-[acyl-carrier protein] -> CO2 + ACP + 3-oxo-cis-myristol-7-eoyl-[acyl-carrier protein] in the cytosol. 3-oxoacyl-[acyl-carrier-protein] synthase (n-C14:1) (EC 2.3.1.179, 2.3.1.41), encoded by Rectum_out_p_ctg_gfa_seq_fa_len_circular_603468_604691.
- H+ + Malonyl-acyl-carrierprotein- + Tetradecenoyl-ACP -> CO2 + ACP + 3-oxo-cis-palm-9-eoyl-[acyl-carrier protein] in the cytosol. 3-oxoacyl-[acyl-carrier-protein] synthase (n-C16:1) (EC 2.3.1.179, 2.3.1.41), encoded by Rectum_out_p_ctg_gfa_seq_fa_len_circular_603468_604691.
- H+ + Malonyl-acyl-carrierprotein- + Hexadecenoyl-ACP -> CO2 + ACP + 3-oxo-cis-vacc-11-enoyl-[acyl-carrier protein] in the cytosol. 3-oxoacyl-[acyl-carrier-protein] synthase (n-C18:1) (EC 2.3.1.179, 2.3.1.41), encoded by Rectum_out_p_ctg_gfa_seq_fa_len_circular_603468_604691.
- H2O + Decanoyl-ACP -> H+ + ACP + Decanoate in the cytosol. fatty-acyl-ACP hydrolase (EC 3.1.2.14), no gene assigned. KEGG R08158; MetaNetX MNXR111735.
- ATP + CoA + Decanoate -> PPi + H+ + AMP + Decanoyl-CoA in the cytosol. fatty-acid--CoA ligase (decanoate), peroxisomal (EC 6.2.1.3), no gene assigned. MetaNetX MNXR118203.
- H2O + Myristoyl-ACP -> H+ + ACP + Myristic acid in the cytosol. fatty-acyl-ACP hydrolase (EC 3.1.2.14), no gene assigned. KEGG R08159; MetaNetX MNXR111736.
- ATP + CoA + Myristic acid -> PPi + H+ + AMP + Myristoyl-CoA in the cytosol. acyl-coenzyme A ligase (EC 6.2.1.3), no gene assigned.
- ATP [cytosol] + CoA [cytosol] + H+ [extracellular space] + Decanoate [extracellular space] -> PPi [cytosol] + 2 H+ [cytosol] + AMP [cytosol] + Decanoyl-CoA [cytosol]. fatty-acid-CoA ligase (decanoate transport via vectoral Co-A coupling) (EC 6.2.1.3), no gene assigned.
- ATP [cytosol] + CoA [cytosol] + H+ [extracellular space] + ddca [extracellular space] -> PPi [cytosol] + 2 H+ [cytosol] + AMP [cytosol] + Lauroyl-CoA [cytosol]. fatty-acid-CoA ligase (dodecanoate transport via vectoral Co-A coupling) (EC 6.2.1.3), no gene assigned.
- ATP [cytosol] + CoA [cytosol] + H+ [extracellular space] + Myristic acid [extracellular space] -> PPi [cytosol] + 2 H+ [cytosol] + AMP [cytosol] + Myristoyl-CoA [cytosol]. fatty-acid-CoA ligase (tetradecanoate transport via vectoral Co-A coupling) (EC 6.2.1.3), no gene assigned.
- ATP [cytosol] + CoA [cytosol] + H+ [extracellular space] + tetradecenoate [extracellular space] -> PPi [cytosol] + H+ [cytosol] + AMP [cytosol] + Tetradecenoyl-CoA [cytosol]. fatty-acid-CoA ligase (tetradecenoate transport via vectoral Co-A coupling) (EC 6.2.1.3), no gene assigned.
- ATP [cytosol] + CoA [cytosol] + H+ [extracellular space] + Palmitate [extracellular space] -> PPi [cytosol] + 2 H+ [cytosol] + AMP [cytosol] + Palmitoyl-CoA [cytosol]. fatty-acid-CoA ligase (hexadecanoate transport via vectoral Co-A coupling) (EC 6.2.1.3), no gene assigned.
- ATP [cytosol] + CoA [cytosol] + H+ [extracellular space] + hexadecenoate [extracellular space] -> PPi [cytosol] + H+ [cytosol] + AMP [cytosol] + Hexadecenoyl-CoA [cytosol]. fatty-acid-CoA ligase (hexadecenoate transport via vectoral Co-A coupling) (EC 6.2.1.3), no gene assigned.
- ATP [cytosol] + CoA [cytosol] + H+ [extracellular space] + ocdca [extracellular space] -> PPi [cytosol] + 2 H+ [cytosol] + AMP [cytosol] + strcoa [cytosol]. fatty-acid-CoA ligase (octadecanoate transport via vectoral Co-A coupling) (EC 6.2.1.3), no gene assigned.
- ATP [cytosol] + CoA [cytosol] + H+ [extracellular space] + octadecenoate [extracellular space] -> PPi [cytosol] + H+ [cytosol] + AMP [cytosol] + Octadecenoyl-CoA [cytosol]. fatty-acid-CoA ligase (octadecenoate transport via vectoral Co-A coupling) (EC 6.2.1.3), no gene assigned.
- ATP [cytosol] + CoA [cytosol] + H+ [extracellular space] + Hexanoate [extracellular space] -> PPi [cytosol] + 2 H+ [cytosol] + AMP [cytosol] + Hexanoyl-CoA [cytosol]. fatty-acid-CoA ligase (hexanoate transport via vectoral Co-A coupling) (EC 6.2.1.3), no gene assigned.
- ATP [cytosol] + CoA [cytosol] + H+ [extracellular space] + octanoate [extracellular space] -> PPi [cytosol] + 2 H+ [cytosol] + AMP [cytosol] + Octanoyl-CoA [cytosol]. fatty-acid-CoA ligase (octanoate transport via vectoral Co-A coupling) (EC 6.2.1.3), no gene assigned.
- ATP + CoA + octadecynoate -> PPi + AMP + Octadecynoyl-CoA in the cytosol. fatty-acid--CoA ligase (octadecynoate) (EC 6.2.1.3), no gene assigned.
- H2O + Octadecanoyl-ACP -> H+ + ACP + ocdca in the cytosol. fatty-acyl-ACP hydrolase (EC 3.1.2.14), no gene assigned.
- ATP + CoA + ocdca -> PPi + H+ + AMP + strcoa in the cytosol. acyl-coenzyme A ligase (EC 6.2.1.3), no gene assigned. MetaNetX MNXR99164.
- ATP + CoA + Fatty acid (Iso-C16:1) <-> PPi + H+ + AMP + Iso-C16:1 CoA in the cytosol. fatty-acid--CoA ligase (Iso-C16:1) (EC 6.2.1.3), no gene assigned.
- ATP + CoA + Fatty acid (Anteiso-C17:1) <-> PPi + H+ + AMP + Anteiso-C17:1 CoA in the cytosol. fatty-acid--CoA ligase (anteiso-C17:1) (EC 6.2.1.3), no gene assigned.
- ATP + CoA + Fatty acid (Iso-C17:1) <-> PPi + H+ + AMP + Iso-C17:1 CoA in the cytosol. fatty-acid--CoA ligase (Iso-C17:1) (EC 6.2.1.3), no gene assigned.
- ATP + CoA + fa1 -> PPi + AMP + Iso-C14:0 CoA in the cytosol. fatty-acid--CoA ligase (Iso-C14:0) (EC 6.2.1.3), no gene assigned.
- ATP + CoA + fa4 -> PPi + AMP + Anteiso-C15:0 CoA in the cytosol. fatty-acid--CoA ligase (anteiso-C15:0) (EC 6.2.1.3), no gene assigned.
- ATP + CoA + fa3 -> PPi + AMP + Iso-C15:0 CoA in the cytosol. fatty-acid--CoA ligase (Iso-C15:0) (EC 6.2.1.3), no gene assigned.
- ATP + CoA + fa6 -> PPi + AMP + Iso-C16:0 CoA in the cytosol. fatty-acid--CoA ligase (Iso-C16:0) (EC 6.2.1.3), no gene assigned.
- ATP + CoA + fa11 -> PPi + AMP + Iso-C17:0 CoA in the cytosol. fatty-acid--CoA ligase (Iso-C17:0) (EC 6.2.1.3), no gene assigned.
- ATP + CoA + Oleate -> PPi + H+ + AMP + cis-octadec-9-enoyl-coa in the cytosol. acyl coa transferase (c18:1(c9)) (EC 6.2.1.3), no gene assigned. MetaNetX MNXR122919.
- 12 H+ + 8 NADPH + 4 Malonyl-acyl-carrierprotein- + Iso-C6:0 ACP -> 4 H2O + 8 NADP + 4 CO2 + 4 ACP + Iso-C14:0 ACP in the cytosol. b-ketoacyl synthetase (Iso-C14:0) (EC 2.3.1.179, 2.3.1.41), encoded by Rectum_out_p_ctg_gfa_seq_fa_len_circular_603468_604691.
- 12 H+ + 8 NADPH + 4 Malonyl-acyl-carrierprotein- + Iso-C7:0 ACP -> 4 H2O + 8 NADP + 4 CO2 + 4 ACP + iso-C15:0 ACP in the cytosol. b-ketoacyl synthetase (Iso-C15:0) (EC 2.3.1.179, 2.3.1.41), encoded by Rectum_out_p_ctg_gfa_seq_fa_len_circular_603468_604691.
- 15 H+ + 10 NADPH + 5 Malonyl-acyl-carrierprotein- + Fatty Acid (n-C5:0 ACP) -> 5 H2O + 10 NADP + 5 CO2 + 5 ACP + pentadecanoyl-ACP (n-C15:0ACP) in the cytosol. b-ketoacyl synthetase (C15:0) (EC 2.3.1.179, 2.3.1.41), encoded by Rectum_out_p_ctg_gfa_seq_fa_len_circular_603468_604691.
- 15 H+ + 10 NADPH + 5 Malonyl-acyl-carrierprotein- + Iso-C6:0 ACP -> 5 H2O + 10 NADP + 5 CO2 + 5 ACP + Iso-C16:0 ACP in the cytosol. b-ketoacyl synthetase (Iso-C16:0) (EC 2.3.1.179, 2.3.1.41), encoded by Rectum_out_p_ctg_gfa_seq_fa_len_circular_603468_604691.
- 18 H+ + 12 NADPH + 6 Malonyl-acyl-carrierprotein- + Fatty Acid (n-C5:0 ACP) -> 6 H2O + 12 NADP + 6 CO2 + 6 ACP + heptadecanoyl-ACP (n-C17:0ACP) in the cytosol. b-ketoacyl synthetase (C17:0) (EC 2.3.1.179, 2.3.1.41), encoded by Rectum_out_p_ctg_gfa_seq_fa_len_circular_603468_604691.
- H+ + Malonyl-acyl-carrierprotein- -> CO2 + Acetyl-ACP in the cytosol. MALONYL-ACPDECARBOX-RXN (EC 2.3.1.179, 2.3.1.41), encoded by Rectum_out_p_ctg_gfa_seq_fa_len_circular_603468_604691.
- H+ + Malonyl-acyl-carrierprotein- + Acetyl-ACP -> CO2 + Acetoacetyl-ACP + ACP in the cytosol. Acyl-[acyl-carrier-protein]:malonyl-[acyl-carrier-protein] C-acyltransferase (decarboxylating) (EC 2.3.1.179, 2.3.1.41), encoded by Rectum_out_p_ctg_gfa_seq_fa_len_circular_410467_408845 or Rectum_out_p_ctg_gfa_seq_fa_len_circular_600766_601677 or Rectum_out_p_ctg_gfa_seq_fa_len_circular_602742_603404 or Rectum_out_p_ctg_gfa_seq_fa_len_circular_603468_604691. KEGG R04355; MetaNetX MNXR100912.
- H2O + Stearoyl-[acyl-carrier protein] -> H+ + ACP + ocdca in the cytosol. RXN-9548 (EC 3.1.2.14), no gene assigned.

Genes: Rectum_out_p_ctg_gfa_seq_fa_len_circular_410467_408845, Rectum_out_p_ctg_gfa_seq_fa_len_circular_602742_603404, Rectum_out_p_ctg_gfa_seq_fa_len_circular_600766_601677, Rectum_out_p_ctg_gfa_seq_fa_len_circular_603468_604691, Rectum_out_p_ctg_gfa_seq_fa_len_circular_609473_610222, Rectum_out_p_ctg_gfa_seq_fa_len_circular_1052363_1050177